Microbial metabolism in diverse environments - Acinetobacter ursingii (part 2 of 2)
KEGG pathway aug01120
Organism: Acinetobacter ursingii (Prokaryotes > Bacteria > other Gammaproteobacteria > Acinetobacter)
Genes are placed on KEGG's reference pathway by orthology. The organism may not use every step.
Only part of this genome's gene assignments is listed here.

[Further reactions]
  L-Glutamate <=> 2-Oxoglutarate. L-Glutamate + NAD+ + H2O <=> 2-Oxoglutarate + Ammonia + NADH + H+ (R00243, EC 1.4.1.3). Catalysed by glutamate dehydrogenase (NAD(P)+): URS_1771.
  2-Oxoglutarate <=> Succinyl-CoA. 2-Oxoglutarate + CoA + NAD+ <=> Succinyl-CoA + CO2 + NADH + H+ (R08549, EC 1.2.1.105). Catalysed by 2-oxoglutarate dehydrogenase E1 component: URS_0100, URS_1890; dihydrolipoyl dehydrogenase: URS_1625, URS_1892; 2-oxoglutarate dehydrogenase E2 component (dihydrolipoamide succinyltransferase): URS_1891.
  L-Glutamate <=> L-Glutamyl-tRNA(Glu). tRNA(Glu) + L-Glutamate + ATP <=> L-Glutamyl-tRNA(Glu) + Diphosphate + AMP (R05578, EC 6.1.1.17). Catalysed by glutamyl-tRNA synthetase: URS_1339.
  L-Glutamyl-tRNA(Glu) <=> (S)-4-Amino-5-oxopentanoate. L-Glutamyl-tRNA(Glu) + NADPH + H+ <=> (S)-4-Amino-5-oxopentanoate + tRNA(Glu) + NADP+ (R04109, EC 1.2.1.70). Catalysed by glutamyl-tRNA reductase: URS_1931.
  (S)-4-Amino-5-oxopentanoate <=> 5-Aminolevulinate. 5-Aminolevulinate <=> (S)-4-Amino-5-oxopentanoate (R02272, EC 5.4.3.8). Catalysed by glutamate-1-semialdehyde 2,1-aminomutase: URS_3061.
  5-Aminolevulinate <=> Porphobilinogen. 2 5-Aminolevulinate <=> Porphobilinogen + 2 H2O (R00036, EC 4.2.1.24). Catalysed by porphobilinogen synthase: URS_1757.
  Porphobilinogen <=> Hydroxymethylbilane. 4 Porphobilinogen + H2O <=> Hydroxymethylbilane + 4 Ammonia (R00084, EC 2.5.1.61). Catalysed by hydroxymethylbilane synthase: URS_0734.
  Hydroxymethylbilane <=> Uroporphyrinogen III. Hydroxymethylbilane <=> Uroporphyrinogen III + H2O (R03165, EC 4.2.1.75). Catalysed by uroporphyrinogen-III synthase: URS_0733.
  Uroporphyrinogen III <=> Precorrin 2. 2 S-Adenosyl-L-methionine + Uroporphyrinogen III <=> 2 S-Adenosyl-L-homocysteine + Precorrin 2 (R03194, EC 2.1.1.107). Catalysed by uroporphyrin-III C-methyltransferase / precorrin-2 dehydrogenase / sirohydrochlorin ferrochelatase: URS_2046.
  Precorrin 2 <=> Sirohydrochlorin. Precorrin 2 + NAD+ <=> Sirohydrochlorin + NADH + H+ (R03947, EC 1.3.1.76). Catalysed by uroporphyrin-III C-methyltransferase / precorrin-2 dehydrogenase / sirohydrochlorin ferrochelatase: URS_2046.
  Isocitrate <=> Glyoxylate. Isocitrate <=> Succinate + Glyoxylate (R00479, EC 4.1.3.1). Catalysed by isocitrate/methylisocitrate lyase: URS_1962.
  3-Phospho-D-glycerate <=> 3-Phosphonooxypyruvate. 3-Phospho-D-glycerate + NAD+ <=> 3-Phosphonooxypyruvate + NADH + H+ (R01513, EC 1.1.1.95). Catalysed by D-3-phosphoglycerate dehydrogenase / 2-oxoglutarate reductase: URS_0667.
  D-Ribose 5-phosphate <=> 5-Phospho-alpha-D-ribose 1-diphosphate. ATP + D-Ribose 5-phosphate <=> AMP + 5-Phospho-alpha-D-ribose 1-diphosphate (R01049, EC 2.7.6.1). Catalysed by ribose-phosphate pyrophosphokinase: URS_1923.
  L-Serine <=> O-Acetyl-L-serine. L-Serine + Acetyl-CoA <=> O-Acetyl-L-serine + CoA (R00586, EC 2.3.1.30). Catalysed by serine O-acetyltransferase: URS_2156, URS_2400.
  Hydrogen sulfide + O-Acetyl-L-serine <=> Acetate + L-Cysteine. O-Acetyl-L-serine + Hydrogen sulfide <=> L-Cysteine + Acetate (R00897, EC 2.5.1.47). Catalysed by cysteine synthase: URS_2695.
  L-Serine <=> 5,10-Methylenetetrahydromethanopterin. L-Serine + 5,6,7,8-Tetrahydromethanopterin <=> 5,10-Methylenetetrahydromethanopterin + Glycine + H2O (R09099, EC 2.1.2.1). Catalysed by glycine hydroxymethyltransferase: URS_2302.
  2-Phospho-D-glycerate <=> 3-Phospho-D-glycerate (R01518, EC 5.4.2.12). Catalysed by 2,3-bisphosphoglycerate-independent phosphoglycerate mutase: URS_0762.
  alpha-D-Glucose 6-phosphate <=> beta-D-Fructose 6-phosphate (R02740, EC 5.3.1.9). Catalysed by glucose-6-phosphate isomerase: URS_1208.
  3,4-Dihydroxybenzoate <=> 3-Carboxy-cis,cis-muconate. 3,4-Dihydroxybenzoate + Oxygen <=> 3-Carboxy-cis,cis-muconate (R01631, EC 1.13.11.3). Catalysed by protocatechuate 3,4-dioxygenase, alpha subunit: URS_2755; protocatechuate 3,4-dioxygenase, beta subunit: URS_2754.
  S-(Hydroxymethyl)glutathione <=> S-Formylglutathione. S-(Hydroxymethyl)glutathione + NAD+ <=> S-Formylglutathione + NADH + H+ (R06983, EC 1.1.1.284). Catalysed by S-(hydroxymethyl)glutathione dehydrogenase / alcohol dehydrogenase: URS_2794, URS_3352.
  S-Formylglutathione <=> Formate. S-Formylglutathione + H2O <=> Formate + Glutathione (R00527, EC 3.1.2.12). Catalysed by S-formylglutathione hydrolase: URS_0208.
  D-Gluconic acid <=> 2-Keto-D-gluconic acid. D-Gluconic acid + NADP+ <=> 2-Keto-D-gluconic acid + NADPH + H+ (R01739, EC 1.1.1.215). Catalysed by glyoxylate/hydroxypyruvate/2-ketogluconate reductase: URS_2991.
  L-Aspartate 4-semialdehyde <=> (2S,4S)-4-Hydroxy-2,3,4,5-tetrahydrodipicolinate. L-Aspartate 4-semialdehyde + Pyruvate <=> (2S,4S)-4-Hydroxy-2,3,4,5-tetrahydrodipicolinate + H2O (R10147, EC 4.3.3.7). Catalysed by 4-hydroxy-tetrahydrodipicolinate synthase: URS_1032.
  L-2,4-Diaminobutanoate <=> 1,3-Diaminopropane. L-2,4-Diaminobutanoate <=> 1,3-Diaminopropane + CO2 (R07650, EC 4.1.1.86). Catalysed by L-2,4-diaminobutyrate decarboxylase: URS_3051.
  3-Hydroxypimeloyl-CoA <=> 3-Oxopimeloyl-CoA. 3-Hydroxypimeloyl-CoA + NAD+ <=> 3-Oxopimeloyl-CoA + NADH + H+ (R05305, EC 1.1.1.35). Catalysed by 3-hydroxyacyl-CoA dehydrogenase / enoyl-CoA hydratase / 3-hydroxybutyryl-CoA epimerase: URS_0486; 3-hydroxyacyl-CoA dehydrogenase / enoyl-CoA hydratase / 3-hydroxybutyryl-CoA epimerase / enoyl-CoA isomerase: URS_1387.
  3-Oxopimeloyl-CoA <=> Glutaryl-CoA. 3-Oxopimeloyl-CoA + CoA <=> Glutaryl-CoA + Acetyl-CoA (R05586, EC 2.3.1.16). Catalysed by acetyl-CoA acyltransferase: URS_1386.
  Xanthine <=> Urate. Xanthine + NAD+ + H2O <=> Urate + NADH + H+ (R02103, EC 1.17.1.4). Catalysed by xanthine dehydrogenase small subunit: URS_2256; xanthine dehydrogenase large subunit: URS_2257.
  5-Hydroxyisourate <=> 5-Hydroxy-2-oxo-4-ureido-2,5-dihydro-1H-imidazole-5-carboxylate. 5-Hydroxyisourate + H2O <=> 5-Hydroxy-2-oxo-4-ureido-2,5-dihydro-1H-imidazole-5-carboxylate (R06601, EC 3.5.2.17). Catalysed by 5-hydroxyisourate hydrolase: URS_0977, URS_3285.
  5-Hydroxy-2-oxo-4-ureido-2,5-dihydro-1H-imidazole-5-carboxylate <=> (S)-Allantoin. 5-Hydroxy-2-oxo-4-ureido-2,5-dihydro-1H-imidazole-5-carboxylate <=> (S)-Allantoin + CO2 (R06604, EC 4.1.1.97). Catalysed by 2-oxo-4-hydroxy-4-carboxy-5-ureidoimidazoline decarboxylase: URS_0976.
  (S)-Allantoin <=> Allantoate. (S)-Allantoin + H2O <=> Allantoate (R02425, EC 3.5.2.5). Catalysed by allantoinase: URS_0975.
  Allantoate <=> (S)-Ureidoglycolate + Urea. Allantoate + H2O <=> (S)-Ureidoglycolate + Urea (R02422, EC 3.5.3.4). Catalysed by allantoicase: URS_0983.
  Urea <=> HCO3- + Ammonia. Urea + 2 H2O <=> HCO3- + 2 Ammonia (R13420, EC 3.5.1.5). Catalysed by urease subunit alpha: URS_1970; urease subunit beta: URS_1969; urease subunit gamma: URS_1968.
  Ammonia <=> L-Glutamine. ATP + L-Glutamate + Ammonia <=> ADP + Orthophosphate + L-Glutamine (R00253, EC 6.3.1.2). Catalysed by glutamine synthetase: URS_3253.
  Urate <=> 5-Hydroxyisourate. Urate + NADH + H+ + Oxygen <=> 5-Hydroxyisourate + NAD+ + H2O (R09514, EC 1.14.13.113). Catalysed by FAD-dependent urate hydroxylase: URS_0982, URS_3337.
  Acrylic acid <=> Acrylamide. Acrylic acid + Ammonia <=> Acrylamide + H2O (R05551, EC 3.5.1.4). Catalysed by amidase: URS_2668.
  3'-Phosphoadenylyl sulfate <=> Adenylyl sulfate. 3'-Phosphoadenylyl sulfate + H2O <=> Adenylyl sulfate + Orthophosphate (R00508, EC 3.1.3.7). Catalysed by 3'(2'), 5'-bisphosphate nucleotidase: URS_2881.
  O-Succinyl-L-homoserine + Hydrogen sulfide <=> L-Homocysteine + Succinate (R01288, EC 2.5.1.-). Catalysed by O-succinylhomoserine sulfhydrylase: URS_2980.
  3-Oxoadipate <=> 3-Oxoadipyl-CoA. Succinyl-CoA + 3-Oxoadipate <=> Succinate + 3-Oxoadipyl-CoA (R02990, EC 2.8.3.6). Catalysed by 3-oxoadipate CoA-transferase, alpha subunit: URS_2747; 3-oxoadipate CoA-transferase, beta subunit: URS_2735, URS_2748.
  Thiosulfate <=> Sulfite. Thiosulfate + Cyanide ion <=> Sulfite + Thiocyanate (R01931, EC 2.8.1.1). Catalysed by thiosulfate/3-mercaptopyruvate sulfurtransferase: URS_1007.
  D-Glucose 1-phosphate <=> UDP-glucose. UTP + D-Glucose 1-phosphate <=> Diphosphate + UDP-glucose (R00289, EC 2.7.7.9). Catalysed by UTP--glucose-1-phosphate uridylyltransferase: URS_1206.
  UDP-glucose <=> UDP-glucuronate. UDP-glucose + H2O + 2 NAD+ <=> UDP-glucuronate + 2 NADH + 2 H+ (R00286, EC 1.1.1.22). Catalysed by UDPglucose 6-dehydrogenase: URS_1207.
  O-Phospho-L-serine <=> L-Serine. O-Phospho-L-serine + H2O <=> L-Serine + Orthophosphate (R00582, EC 3.1.3.3). Catalysed by phosphoserine phosphatase: URS_1012; phosphoserine / homoserine phosphotransferase: URS_0425.
  (R)-Lactate <=> Pyruvate. (R)-Lactate + NAD+ <=> Pyruvate + NADH + H+ (R00704, EC 1.1.1.28). Catalysed by D-lactate dehydrogenase (quinone): URS_1217.
  Ethanol <=> Acetaldehyde. Ethanol + NADP+ <=> Acetaldehyde + NADPH + H+ (R00746, EC 1.1.1.2). Catalysed by alcohol/geraniol dehydrogenase (NADP+): URS_1050.
  Ethanol <=> Acetaldehyde. Ethanol + NAD+ <=> Acetaldehyde + NADH + H+ (R00754, EC 1.1.1.1). Catalysed by alcohol dehydrogenase: URS_1906, URS_2646; S-(hydroxymethyl)glutathione dehydrogenase / alcohol dehydrogenase: URS_2794, URS_3352; alcohol dehydrogenase, propanol-preferring: URS_0833; alcohol dehydrogenase: URS_2616.
  D-Fructose 1-phosphate <=> Glycerone phosphate. D-Fructose 1-phosphate <=> Glycerone phosphate + D-Glyceraldehyde (R02568, EC 4.1.2.13). Catalysed by fructose-bisphosphate aldolase, class II: URS_2866.
  D-Glucose 1-phosphate <=> alpha-D-Glucose 6-phosphate (R00959, EC 5.4.2.2). Catalysed by phosphomannomutase / phosphoglucomutase: URS_1736.
  Cholesterol <=> Cholest-4-en-3-one. Cholesterol + Oxygen <=> Cholest-4-en-3-one + Hydrogen peroxide (R01459, EC 1.1.3.6). Catalysed by cholesterol oxidase: URS_2767.
  Pyridoxamine <=> Pyridoxal. Pyridoxamine + H2O + Oxygen <=> Pyridoxal + Ammonia + Hydrogen peroxide (R01710, EC 1.4.3.5). Catalysed by pyridoxamine 5'-phosphate oxidase: URS_0942.
  Pyridoxine <=> Pyridoxal. Pyridoxine + Oxygen <=> Pyridoxal + Hydrogen peroxide (R01711, EC 1.4.3.5). Catalysed by pyridoxamine 5'-phosphate oxidase: URS_0942.
  L-Homoserine <=> O-Phospho-L-homoserine. ATP + L-Homoserine <=> ADP + O-Phospho-L-homoserine (R01771, EC 2.7.1.39). Catalysed by phosphoserine / homoserine phosphotransferase: URS_0425; homoserine kinase type II: URS_1299.
  O-Phospho-L-homoserine <=> L-Threonine. O-Phospho-L-homoserine + H2O <=> L-Threonine + Orthophosphate (R01466, EC 4.2.3.1). Catalysed by threonine synthase: URS_0756.
  L-Homoserine <=> L-Aspartate 4-semialdehyde. L-Homoserine + NAD+ <=> L-Aspartate 4-semialdehyde + NADH + H+ (R01773, EC 1.1.1.3). Catalysed by homoserine dehydrogenase: URS_0755.
  L-Homoserine <=> L-Aspartate 4-semialdehyde. L-Homoserine + NADP+ <=> L-Aspartate 4-semialdehyde + NADPH + H+ (R01775, EC 1.1.1.3). Catalysed by homoserine dehydrogenase: URS_0755.
  L-Homoserine <=> O-Succinyl-L-homoserine. Succinyl-CoA + L-Homoserine <=> CoA + O-Succinyl-L-homoserine (R01777, EC 2.3.1.46). Catalysed by homoserine O-acetyltransferase/O-succinyltransferase: URS_1572.
  N-Succinyl-LL-2,6-diaminoheptanedioate <=> LL-2,6-Diaminoheptanedioate. N-Succinyl-LL-2,6-diaminoheptanedioate + H2O <=> Succinate + LL-2,6-Diaminoheptanedioate (R02734, EC 3.5.1.18). Catalysed by succinyl-diaminopimelate desuccinylase: URS_1642.
  LL-2,6-Diaminoheptanedioate <=> meso-2,6-Diaminoheptanedioate (R02735, EC 5.1.1.7). Catalysed by diaminopimelate epimerase: URS_0052.
  meso-2,6-Diaminoheptanedioate <=> L-Lysine. meso-2,6-Diaminoheptanedioate <=> L-Lysine + CO2 (R00451, EC 4.1.1.20). Catalysed by diaminopimelate decarboxylase: URS_0053.
  4-Hydroxy-3-methoxy-benzaldehyde <=> Vanillate. 4-Hydroxy-3-methoxy-benzaldehyde + NAD+ + H2O <=> Vanillate + NADH + H+ (R05699, EC 1.2.1.67). Catalysed by vanillin dehydrogenase: URS_0069.
  Vanillate <=> 3,4-Dihydroxybenzoate. Vanillate + Oxygen + NADH + H+ <=> 3,4-Dihydroxybenzoate + NAD+ + H2O + Formaldehyde (R05274, EC 1.14.13.82). Catalysed by vanillate monooxygenase: URS_1853; vanillate monooxygenase ferredoxin subunit: URS_1852.
  D-Fructose <=> D-Fructose 1-phosphate. Protein N(pi)-phospho-L-histidine + D-Fructose <=> Protein histidine + D-Fructose 1-phosphate (R03232, EC 2.7.1.202). Catalysed by fructose PTS system EIIBC or EIIC component: URS_0899.
  2-Carboxy-2,5-dihydro-5-oxofuran-2-acetate <=> 3-Carboxy-cis,cis-muconate (R03307, EC 5.5.1.2). Catalysed by 3-carboxy-cis,cis-muconate cycloisomerase: URS_2750.
  2-Carboxy-2,5-dihydro-5-oxofuran-2-acetate <=> 2-Oxo-2,3-dihydrofuran-5-acetate. 2-Carboxy-2,5-dihydro-5-oxofuran-2-acetate <=> 2-Oxo-2,3-dihydrofuran-5-acetate + CO2 (R03470, EC 4.1.1.44). Catalysed by 4-carboxymuconolactone decarboxylase: URS_2753, URS_3019.
  Geraniol <=> Geranial. Geraniol + NADP+ <=> Geranial + NADPH + H+ (R03581, EC 1.1.1.183). Catalysed by alcohol/geraniol dehydrogenase (NADP+): URS_1050.
  7-Methyl-3-oxo-6-octenoyl-CoA <=> 5-Methylhex-4-enoyl-CoA + Acetyl-CoA. 7-Methyl-3-oxo-6-octenoyl-CoA + CoA <=> 5-Methylhex-4-enoyl-CoA + Acetyl-CoA (R08091, EC 2.3.1.16). Catalysed by acetyl-CoA acyltransferase: URS_1386.
  (2E)-5-Methylhexa-2,4-dienoyl-CoA <=> 3-Hydroxy-5-methylhex-4-enoyl-CoA. (2E)-5-Methylhexa-2,4-dienoyl-CoA + H2O <=> 3-Hydroxy-5-methylhex-4-enoyl-CoA (R08093, EC 4.2.1.17). Catalysed by enoyl-CoA hydratase: URS_2728; 3-hydroxyacyl-CoA dehydrogenase / enoyl-CoA hydratase / 3-hydroxybutyryl-CoA epimerase: URS_0486; 3-hydroxyacyl-CoA dehydrogenase / enoyl-CoA hydratase / 3-hydroxybutyryl-CoA epimerase / enoyl-CoA isomerase: URS_1387.
  3-Hydroxy-5-methylhex-4-enoyl-CoA <=> 5-Methyl-3-oxo-4-hexenoyl-CoA. 3-Hydroxy-5-methylhex-4-enoyl-CoA + NAD+ <=> 5-Methyl-3-oxo-4-hexenoyl-CoA + NADH + H+ (R08094, EC 1.1.1.35). Catalysed by 3-hydroxyacyl-CoA dehydrogenase / enoyl-CoA hydratase / 3-hydroxybutyryl-CoA epimerase: URS_0486; 3-hydroxyacyl-CoA dehydrogenase / enoyl-CoA hydratase / 3-hydroxybutyryl-CoA epimerase / enoyl-CoA isomerase: URS_1387.
  5-Methyl-3-oxo-4-hexenoyl-CoA <=> 3-Methylcrotonyl-CoA. 5-Methyl-3-oxo-4-hexenoyl-CoA + CoA <=> 3-Methylcrotonyl-CoA + Acetyl-CoA (R08095, EC 2.3.1.16). Catalysed by acetyl-CoA acyltransferase: URS_1386.
  O-Phospho-L-serine <=> 3-Phosphonooxypyruvate. O-Phospho-L-serine + 2-Oxoglutarate <=> 3-Phosphonooxypyruvate + L-Glutamate (R04173, EC 2.6.1.52). Catalysed by phosphoserine aminotransferase: URS_1999.
  2,3,4,5-Tetrahydrodipicolinate <=> (2S,4S)-4-Hydroxy-2,3,4,5-tetrahydrodipicolinate. 2,3,4,5-Tetrahydrodipicolinate + NAD+ + H2O <=> (2S,4S)-4-Hydroxy-2,3,4,5-tetrahydrodipicolinate + NADH + H+ (R04198, EC 1.17.1.8). Catalysed by 4-hydroxy-tetrahydrodipicolinate reductase: URS_1057.
  2,3,4,5-Tetrahydrodipicolinate <=> (2S,4S)-4-Hydroxy-2,3,4,5-tetrahydrodipicolinate. 2,3,4,5-Tetrahydrodipicolinate + NADP+ + H2O <=> (2S,4S)-4-Hydroxy-2,3,4,5-tetrahydrodipicolinate + NADPH + H+ (R04199, EC 1.17.1.8). Catalysed by 4-hydroxy-tetrahydrodipicolinate reductase: URS_1057.
  2,3,4,5-Tetrahydrodipicolinate <=> N-Succinyl-2-L-amino-6-oxoheptanedioate. Succinyl-CoA + 2,3,4,5-Tetrahydrodipicolinate + H2O <=> CoA + N-Succinyl-2-L-amino-6-oxoheptanedioate (R04365, EC 2.3.1.117). Catalysed by 2,3,4,5-tetrahydropyridine-2,6-dicarboxylate N-succinyltransferase: URS_2375.
  N-Succinyl-LL-2,6-diaminoheptanedioate <=> N-Succinyl-2-L-amino-6-oxoheptanedioate. N-Succinyl-LL-2,6-diaminoheptanedioate + 2-Oxoglutarate <=> N-Succinyl-2-L-amino-6-oxoheptanedioate + L-Glutamate (R04475, EC 2.6.1.17). Catalysed by acetylornithine/N-succinyldiaminopimelate aminotransferase: URS_3033; N-succinyldiaminopimelate aminotransferase: URS_2411.
  trans-3-Chloro-2-propene-1-ol <=> trans-3-Chloroallyl aldehyde. trans-3-Chloro-2-propene-1-ol + NAD+ <=> trans-3-Chloroallyl aldehyde + NADH + H+ (R05233, EC 1.1.1.1). Catalysed by alcohol dehydrogenase: URS_1906, URS_2646; S-(hydroxymethyl)glutathione dehydrogenase / alcohol dehydrogenase: URS_2794, URS_3352; alcohol dehydrogenase, propanol-preferring: URS_0833; alcohol dehydrogenase: URS_2616.
  cis-3-Chloro-2-propene-1-ol <=> cis-3-Chloroallyl aldehyde. cis-3-Chloro-2-propene-1-ol + NAD+ <=> cis-3-Chloroallyl aldehyde + NADH + H+ (R05234, EC 1.1.1.1). Catalysed by alcohol dehydrogenase: URS_1906, URS_2646; S-(hydroxymethyl)glutathione dehydrogenase / alcohol dehydrogenase: URS_2794, URS_3352; alcohol dehydrogenase, propanol-preferring: URS_0833; alcohol dehydrogenase: URS_2616.
  Benzoylacetyl-CoA <=> Benzoyl-CoA. Benzoylacetyl-CoA + CoA <=> Benzoyl-CoA + Acetyl-CoA (R05506, EC 2.3.1.16). Catalysed by acetyl-CoA acyltransferase: URS_1386.
  Phenylpropanoate <=> cis-3-(Carboxy-ethyl)-3,5-cyclo-hexadiene-1,2-diol. Phenylpropanoate + Oxygen + NADH + H+ <=> cis-3-(Carboxy-ethyl)-3,5-cyclo-hexadiene-1,2-diol + NAD+ (R06782, EC 1.14.12.19). Catalysed by 3-phenylpropionate/trans-cinnamate dioxygenase ferredoxin reductase component: URS_1863.
  Urea-1-carboxylate <=> CO2. Urea-1-carboxylate + H2O <=> 2 CO2 + 2 Ammonia (R00005, EC 3.5.1.54). Catalysed by allophanate hydrolase: URS_1953.
  Ferulate <=> Feruloyl-CoA. Ferulate + CoA + ATP <=> Feruloyl-CoA + Products of ATP breakdown (R05744, EC 6.2.1.34). Catalysed by trans-feruloyl-CoA synthase: URS_0071.
  1-Hydroxymethylnaphthalene <=> 1-Naphthaldehyde. 1-Hydroxymethylnaphthalene + NAD+ <=> 1-Naphthaldehyde + NADH + H+ (R06917, EC 1.1.1.1). Catalysed by alcohol dehydrogenase: URS_1906, URS_2646; S-(hydroxymethyl)glutathione dehydrogenase / alcohol dehydrogenase: URS_2794, URS_3352; alcohol dehydrogenase, propanol-preferring: URS_0833; alcohol dehydrogenase: URS_2616.
  (2-Naphthyl)methanol <=> 2-Naphthaldehyde. (2-Naphthyl)methanol + NAD+ <=> 2-Naphthaldehyde + NADH + H+ (R06927, EC 1.1.1.1). Catalysed by alcohol dehydrogenase: URS_1906, URS_2646; S-(hydroxymethyl)glutathione dehydrogenase / alcohol dehydrogenase: URS_2794, URS_3352; alcohol dehydrogenase, propanol-preferring: URS_0833; alcohol dehydrogenase: URS_2616.
  2-Phenylacetamide <=> Phenylacetic acid. 2-Phenylacetamide + H2O <=> Phenylacetic acid + Ammonia (R02540, EC 3.5.1.4). Catalysed by amidase: URS_2668.
  Phenylacetonitrile <=> Phenylacetic acid. Phenylacetonitrile + 2 H2O <=> Phenylacetic acid + Ammonia (R07855, EC 3.5.5.1). Catalysed by nitrilase: URS_3395.
  Thiobenzamide <=> Thiobenzamide S-oxide. Thiobenzamide + Oxygen + NADPH + H+ <=> Thiobenzamide S-oxide + NADP+ + H2O (R07836, EC 1.14.13.-). Catalysed by monooxygenase: URS_0563.
  Thiobenzamide S-oxide <=> Thiobenzamide S,S-dioxide. Thiobenzamide S-oxide + NADPH + H+ + Oxygen <=> Thiobenzamide S,S-dioxide + NADP+ + H2O (R07837, EC 1.14.13.-). Catalysed by monooxygenase: URS_0563.
  Benzonitrile <=> Benzoate. Benzonitrile + 2 H2O <=> Benzoate + Ammonia (R05591, EC 3.5.5.1). Catalysed by nitrilase: URS_3395.
  Benzamide <=> Benzoate. Benzamide + H2O <=> Benzoate + Ammonia (R05590, EC 3.5.1.4). Catalysed by amidase: URS_2668.
  Trinitrotoluene <=> 4-Hydroxylamino-2,6-dinitrotoluene. Trinitrotoluene + 2 NADPH + 2 H+ <=> 4-Hydroxylamino-2,6-dinitrotoluene + 2 NADP+ + H2O (R08014, EC 1.-.-.-). Catalysed by nitroreductase / dihydropteridine reductase: URS_2863; N-ethylmaleimide reductase: URS_3460.
  Trinitrotoluene <=> 4-Hydroxylamino-2,6-dinitrotoluene. Trinitrotoluene + 2 NADH + 2 H+ <=> 4-Hydroxylamino-2,6-dinitrotoluene + 2 NAD+ + H2O (R08017, EC 1.-.-.-). Catalysed by nitroreductase / dihydropteridine reductase: URS_2863; N-ethylmaleimide reductase: URS_3460.
  Trinitrotoluene <=> 2-Hydroxylamino-4,6-dinitrotoluene. Trinitrotoluene + 2 NADH + 2 H+ <=> 2-Hydroxylamino-4,6-dinitrotoluene + 2 NAD+ + H2O (R08042, EC 1.-.-.-). Catalysed by nitroreductase / dihydropteridine reductase: URS_2863; N-ethylmaleimide reductase: URS_3460.
  Nerol <=> cis-Citral. Nerol + NADP+ <=> cis-Citral + NADPH + H+ (R08083, EC 1.1.1.183). Catalysed by alcohol/geraniol dehydrogenase (NADP+): URS_1050.
  Citronellate <=> Citronellyl-CoA. Citronellate + CoA + ATP <=> Citronellyl-CoA + AMP + Diphosphate (R08088, EC 6.2.1.-). Catalysed by citronellyl-CoA synthetase: URS_1494.
  Methanesulfonic acid <=> Sulfite. Methanesulfonic acid + Reduced FMN + Oxygen <=> FMN + Sulfite + H2O + Formaldehyde (R10206, EC 1.14.14.34, 1.14.14.5). Catalysed by FMN reductase: URS_0924; alkanesulfonate monooxygenase: URS_0882, URS_1164.
  3,24-Dioxocholest-4-en-26-oyl-CoA <=> 3-Oxochol-4-en-24-oyl-CoA. 3,24-Dioxocholest-4-en-26-oyl-CoA + CoA <=> 3-Oxochol-4-en-24-oyl-CoA + Propanoyl-CoA (R13467, EC 2.3.1.16). Catalysed by acetyl-CoA acyltransferase: URS_1386.
  3,22-Dioxochol-4-en-24-oyl-CoA <=> 3-Oxopregnene-20-carboxyl-CoA. 3,22-Dioxochol-4-en-24-oyl-CoA + CoA <=> 3-Oxopregnene-20-carboxyl-CoA + Acetyl-CoA (R13471, EC 2.3.1.16). Catalysed by acetyl-CoA acyltransferase: URS_1386.
  3-[(3aS,4S,5R,7aS)-5-Hydroxy-7a-methyl-1-oxooctahydro-1H-inden-4-yl]-3-oxopropanoyl-CoA <=> (3aS,4S,5R,7aS)-5-Hydroxy-7a-methyl-1-oxooctahydro-1H-indene-4-carboxyl-CoA + Acetyl-CoA. 3-[(3aS,4S,5R,7aS)-5-Hydroxy-7a-methyl-1-oxooctahydro-1H-inden-4-yl]-3-oxopropanoyl-CoA + CoA <=> (3aS,4S,5R,7aS)-5-Hydroxy-7a-methyl-1-oxooctahydro-1H-indene-4-carboxyl-CoA + Acetyl-CoA (R13479, EC 2.3.1.16). Catalysed by acetyl-CoA acyltransferase: URS_1386.
  9-Carboxy-6-methyl-3,7-dioxononanoyl-CoA <=> 7-Carboxy-4-methyl-5-oxoheptanoyl-CoA. 9-Carboxy-6-methyl-3,7-dioxononanoyl-CoA + CoA <=> 7-Carboxy-4-methyl-5-oxoheptanoyl-CoA + Acetyl-CoA (R13483, EC 2.3.1.16). Catalysed by acetyl-CoA acyltransferase: URS_1386.
  Guanidine <=> Carboxyguanidine. ATP + Guanidine + HCO3- <=> ADP + Orthophosphate + Carboxyguanidine (R13626, EC 6.3.4.26). Catalysed by urea/guanidine carboxylase: URS_1951.
  Carboxyguanidine <=> Urea-1-carboxylate. Carboxyguanidine + H2O <=> Urea-1-carboxylate + Ammonia (R13628, EC 3.5.1.140). Catalysed by carboxyguanidine deiminase: URS_1949; carboxyguanidine deiminase: URS_1950.

[Other genes on the map]
  URS_0481: alpha-methylacyl-CoA racemase [K01796; EC 5.1.99.4]
  URS_2656: ferredoxin, 2Fe-2S [K04755]
  URS_0925: coenzyme F420-dependent N5,N10-methylene tetrahydromethanopterin reductase [K17228; EC 1.14.14.35]
  URS_0068: 4-hydroxycinnamoyl CoA hydratase [K18383; EC 4.1.2.61]

[Modules complete in this genome]
  Pentose phosphate pathway, non-oxidative phase, fructose-6P => ribose-5P (M00007)
  Phosphate acetyltransferase-acetate kinase pathway, acetyl-CoA => acetate (M00579)
  CAM (Crassulacean acid metabolism), dark (M00168)
  Methylcitrate cycle (M00982)
